One subsystem of KBase model GCF_000016745.1, a genome-scale metabolic model of Geotalea uraniireducens Rf4: 5 reactions and 8 genes.
The model file names no subsystems; reactions are grouped by the subsystem or pathway that their identifiers have in BiGG, VMH, KEGG or MetaCyc, so a group may be only a fragment of its pathway.

1. (S)-3-Hydroxybutanoyl-CoA:NAD+ oxidoreductase, EC 1.1.1.211, 1.1.1.35
   NAD + (S)-3-Hydroxybutyryl-CoA <-> NADH + H+ + Acetoacetyl-CoA  (cytosol)
   Genes: GURA_RS08095

2. Acetyl-CoA:acetyl-CoA C-acetyltransferase, EC 2.3.1.9
   2 Acetyl-CoA <-> CoA + Acetoacetyl-CoA  (cytosol)
   Genes: (GURA_RS08100 and GURA_RS15490) or (GURA_RS08100 and GURA_RS15490 and GURA_RS03740 and GURA_RS22145)

3. acyl-CoA dehydrogenase (octanoyl-CoA)
   NADH + H+ + (2E)-Octenoyl-CoA -> NAD + Octanoyl-CoA  (cytosol)
   Genes: GURA_RS16870 and GURA_RS08105

4. acyl-CoA dehydrogenase (tetradecanoyl-CoA)
   NADH + H+ + (2E)-Tetradecenoyl-CoA -> NAD + Myristoyl-CoA  (cytosol)
   Genes: GURA_RS16870 and GURA_RS08105

5. (S)-3-Hydroxybutanoyl-CoA hydro-lyase, EC 4.2.1.-, 4.2.1.17, 4.2.1.55
   (S)-3-Hydroxybutyryl-CoA <-> H2O + Crotonyl-CoA  (cytosol)
   Genes: GURA_RS08130

Subsystem: Fatty Acid Degradation